L-aspartate degradation II (aerobic) in an organism or community that the file does not name
Subsystem of L_lactis_3A (DriesClose/Validation-PaRMMoSaHN), a genome-scale metabolic model of an organism or community that the file does not name. It holds 3 reactions and 1 gene.

reaction | equation | compartment | EC | gene rule | PMID
rxn00187_c0: L-Glutamate:ammonia ligase (ADP-forming) | ATP + L-Glutamate + NH3 => Phosphate + H+ + ADP + L-Glutamine | cytosol | 6.3.1.2 | EABAIN_12095 | -
rxn31278_c0: glutamine synthetase, putative | ATP + NH3 + Undecaprenyl-diphospho-N-acetylmuramoyl-(N-acetylglucosamine)-L-alanyl-D-glutamyl-L-lysyl-D-alanyl-D-alanine => Phosphate + H+ + ADP + Undecaprenyl-diphospho-N-acetylmuramoyl-(N-acetylglucosamine)-L-alanyl-D-glutaminyl-L-lysyl-D-alanyl-D-alanine | cytosol | 6.3.1.2 | EABAIN_12095 | -
rxn31279_c0: glutamine synthetase, putative | ATP + NH3 + Undecaprenyl-diphospho-N-acetylmuramoyl--N-acetylglucosamine-L-ala-D-glu-meso-2-6-diaminopimeloyl-D-ala-D-ala => Phosphate + H+ + ADP + Undecaprenyl-diphospho-N-acetylmuramoyl-(N-acetylglucosamine)-L-alanyl-D-glutaminyl-meso-2,6-diaminopimeloyl-D-alanyl-D-alanine | cytosol | 6.3.1.2 | EABAIN_12095 | -